Alternate Carbon Metabolism in an organism or community that the file does not name
Subsystem of SRR9205543.asm1 (Gibbons-Lab/2021_microbiome_course_data), a genome-scale metabolic model of an organism or community that the file does not name. It holds 123 reactions and 99 genes.
The model file names no subsystems; reactions are grouped by the subsystem or pathway that their identifiers have in BiGG, VMH, KEGG or MetaCyc, so a group may be only a fragment of its pathway.

1. 1,3-propanediol dehydrogenase
   3-Hydroxypropanal + H+ + NADPH ⇌ 1,3-Propanediol + NADP+  (cytosol)
   Genes: k141_6_115

2. 2-dehydro-D-gluconate reductase (NADH)
   2-Dehydro-D-gluconate + H+ + NADH → D-Gluconate + NAD+  (cytosol)
   Genes: k141_23_178

3. 5-keto-D-gluconate 5-reductase
   D-Gluconate + NAD+ ⇌ 5-Dehydro-D-gluconate + H+ + NADH  (cytosol)
   Genes: k141_45_100

4. 5-dehydro-D-gluconate reductase, EC 1.1.1.69
   5-Dehydro-D-gluconate + H+ + NADPH → D-Gluconate + NADP+  (cytosol)
   Genes: k141_45_100

5. Gluconokinase, EC 2.7.1.12
   ATP + D-Gluconate → 6-Phospho-D-gluconate + ADP + H+  (cytosol)
   Genes: k141_88_77

6. L-idonate 5-dehydrogenase, EC 1.1.1.264, 1.1.1.366
   5-Dehydro-D-gluconate + H+ + NADH ⇌ L-Idonate + NAD+  (cytosol)

7. 2-dehydro-D-gluconate reductase (NADPH), EC 1.1.1.215
   2-Dehydro-D-gluconate + H+ + NADPH → D-Gluconate + NADP+  (cytosol)
   Genes: k141_23_178

8. Alpha-amylase
   1,4-alpha-D-glucan → Maltohexaose  (cytosol)
   Genes: k141_71_131

9. Amylomaltase (maltohexaose), EC 2.4.1.25
   Maltose + Maltohexaose → D-Glucose + Maltoheptaose  (cytosol)
   Genes: k141_74_337

10. Xylose isomerase, EC 5.3.1.5
   D-Glucose ⇌ D-Fructose  (cytosol)
   Genes: k141_15_128

11. Hexokinase (D-fructose:ATP), EC 2.7.1.1, 2.7.1.4
   ATP + D-Fructose → ADP + D-Fructose 6-phosphate + H+  (cytosol)
   Genes: k141_25_9 or k141_71_6 or k141_87_102

12. D-fructose 6-phosphate phosphatase
   D-Fructose 6-phosphate + H2O → D-Fructose + Phosphate  (cytosol)
   Genes: k141_23_83 or k141_88_39

13. Mannose-6-phosphate isomerase, EC 5.3.1.8
   D-Mannose 6-phosphate ⇌ D-Fructose 6-phosphate  (cytosol)
   Genes: k141_23_356 or k141_50_72 or k141_74_182

14. Maltodextrin glucosidase (maltoheptaose), EC 3.2.1.20
   H2O + Maltoheptaose → D-Glucose + Maltohexaose  (cytosol)
   Genes: k141_71_131 or k141_72_68

15. Maltodextrin glucosidase (maltohexaose), EC 3.2.1.20
   H2O + Maltohexaose → D-Glucose + Maltopentaose  (cytosol)
   Genes: k141_71_131 or k141_72_68

16. Amylomaltase (maltopentaose), EC 2.4.1.25
   Maltose + Maltopentaose → D-Glucose + Maltohexaose  (cytosol)
   Genes: k141_74_337

17. Maltodextrin phosphorylase (maltohexaose), EC 2.4.1.1
   Maltohexaose + Phosphate ⇌ D-Glucose 1-phosphate + Maltopentaose  (cytosol)
   Genes: k141_6_185

18. Maltodextrin phosphorylase (maltopentaose), EC 2.4.1.1
   Maltopentaose + Phosphate ⇌ D-Glucose 1-phosphate + Maltotetraose  (cytosol)
   Genes: k141_6_185

19. Maltodextrin phosphorylase (maltoheptaose), EC 2.4.1.1
   Maltoheptaose + Phosphate ⇌ D-Glucose 1-phosphate + Maltohexaose  (cytosol)
   Genes: k141_6_185

20. Phosphoglucomutase, EC 5.4.2.2, 5.4.2.5, 5.4.2.8
   D-Glucose 1-phosphate ⇌ D-Glucose 6-phosphate  (cytosol)
   Genes: k141_23_197 or k141_53_17 or k141_59_23 or k141_74_322 or k141_88_119

21. UDPglucose--hexose-1-phosphate uridylyltransferase, EC 2.7.7.12
   Alpha-D-Galactose 1-phosphate + UDPglucose ⇌ D-Glucose 1-phosphate + UDPgalactose  (cytosol)

22. UDPglucose 4-epimerase, EC 5.1.3.2
   UDPglucose ⇌ UDPgalactose  (cytosol)
   Genes: k141_50_119 or k141_53_84 or k141_5_43 or k141_6_50 or k141_89_144

23. Amylomaltase (maltotetraose), EC 2.4.1.25
   Maltose + Maltotetraose → D-Glucose + Maltopentaose  (cytosol)
   Genes: k141_74_337

24. Maltodextrin glucosidase (maltopentaose), EC 3.2.1.20, 3.2.1.74
   H2O + Maltopentaose → D-Glucose + Maltotetraose  (cytosol)
   Genes: k141_71_131 or k141_72_68

25. Maltodextrin glucosidase (maltotetraose)
   H2O + Maltotetraose → D-Glucose + Maltotriose  (cytosol)
   Genes: k141_71_131 or k141_72_68

26. Amylomaltase (maltotriose), EC 2.4.1.25
   Maltose + Maltotriose → D-Glucose + Maltotetraose  (cytosol)
   Genes: k141_74_337

27. Maltodextrin glucosidase (maltotriose), EC 3.2.1.20
   H2O + Maltotriose → D-Glucose + Maltose  (cytosol)
   Genes: k141_71_131 or k141_72_68

28. Maltose trehalose isomerase, EC 5.4.99.16
   Trehalose ⇌ Maltose  (cytosol)
   Genes: k141_71_79

29. Alpha-amylase (periplasm)
   1,4-alpha-D-glucan → Maltohexaose  (periplasm)
   Genes: k141_71_46

30. N-acetylmuramate 6-phosphate hydrolase, EC 4.2.1.126
   N-acetylmuramate 6-phosphate + H2O → N-Acetyl-D-glucosamine 6-phosphate + D-Lactate  (cytosol)
   Genes: k141_88_239

31. N-acetylglucosamine-6-phosphate deacetylase, EC 3.5.1.25
   N-Acetyl-D-glucosamine 6-phosphate + H2O → Acetate + D-Glucosamine 6-phosphate  (cytosol)
   Genes: k141_39_99 or k141_50_1

32. Glucosamine-6-phosphate deaminase, EC 3.5.99.6
   D-Glucosamine 6-phosphate + H2O → D-Fructose 6-phosphate + Ammonium  (cytosol)
   Genes: k141_89_31

33. N-acetylmannosamine 6-phosphate epimerase, EC 5.1.3.9
   N-Acetyl-D-mannosamine 6-phosphate ⇌ N-Acetyl-D-glucosamine 6-phosphate  (cytosol)

34. N-Acetylneuraminate lyase, EC 4.1.3.3
   N-Acetylneuraminate → N-Acetyl-D-mannosamine + Pyruvate  (cytosol)
   Genes: k141_25_8 or k141_40_13

35. N-acetyl-D-mannosamine kinase, EC 2.7.1.60
   N-Acetyl-D-mannosamine + ATP → N-Acetyl-D-mannosamine 6-phosphate + ADP + H+  (cytosol)
   Genes: k141_29_216 or k141_53_78

36. Methylisocitrate lyase, EC 4.1.3.30
   Methylisocitrate ⇌ Pyruvate + Succinate  (cytosol)

37. 3-oxoacid CoA-transferase (Succinyl-CoA: 3-methylbutanoate)
   3-Methylbutanoic acid + Succinyl-CoA ⇌ Isovaleryl-CoA + Succinate  (cytosol)
   Genes: k141_45_66

38. 3-Methylbutanoyl-CoA:(acceptor) 2,3-oxidoreductase, EC 1.3.8.4, 1.3.8.7, 1.3.99.10
   FAD + Isovaleryl-CoA ⇌ 3-Methylbut-2-enoyl-CoA + FADH2  (cytosol)
   Genes: k141_26_29

39. Propanoyl-CoA: succinate CoA-transferase, EC 2.8.3.1
   Propanoyl-CoA + Succinate → Propionate (n-C3:0) + Succinyl-CoA  (cytosol)
   Genes: k141_45_66

40. Acetate-CoA ligase (ADP-forming), EC 6.2.1.13
   ATP + CoA + Propionate (n-C3:0) → ADP + Phosphate + Propanoyl-CoA  (cytosol)
   Genes: k141_29_246

41. 2-methylcitrate synthase, EC 2.3.3.5
   H2O + Oxaloacetate + Propanoyl-CoA → 2-Methylcitrate + CoA + H+  (cytosol)
   Genes: k141_74_263

42. 2-methylcitrate dehydratase, EC 4.2.1.79
   2-Methylcitrate → Cis-2-Methylaconitate + H2O  (cytosol)

43. 2-methylisocitrate dehydratase, EC 4.2.1.99
   Cis-2-Methylaconitate + H2O ⇌ Methylisocitrate  (cytosol)
   Genes: k141_74_265

44. Phosphate acetyltransferase, EC 2.3.1.222, 2.3.1.8
   Phosphate + Propanoyl-CoA → CoA + Propanoyl phosphate  (cytosol)
   Genes: k141_29_297 or k141_74_125

45. Propionate kinase, EC 2.7.2.15
   ADP + Propanoyl phosphate ⇌ ATP + Propionate (n-C3:0)  (cytosol)
   Genes: k141_29_296

46. Methylmalonyl-CoA mutase
   Succinyl-CoA → (S)-Methylmalonyl-CoA  (cytosol)
   Genes: k141_74_309

47. Methylmalonyl-CoA decarboxylase, EC 4.1.1.41, 4.1.1.9
   H+ + (S)-Methylmalonyl-CoA → CO2 + Propanoyl-CoA  (cytosol)
   Genes: k141_23_322

48. Methylmalonyl-CoA epimerase, EC 5.1.99.1
   (R)-Methylmalonyl-CoA ⇌ (S)-Methylmalonyl-CoA  (cytosol)
   Genes: k141_71_53

49. Methylmalonyl-CoA mutase, EC 5.4.99.2
   Succinyl-CoA → (R)-Methylmalonyl-CoA  (cytosol)
   Genes: k141_74_309 or (k141_74_309 and k141_74_310)

50. Alcohol dehydrogenase (glycerol), EC 1.1.1.21, 1.1.1.72
   D-Glyceraldehyde + H+ + NADH ⇌ Glycerol + NAD+  (cytosol)
   Genes: k141_23_61 or k141_88_92

51. Glycerol kinase, EC 2.7.1.30
   ATP + Glycerol → ADP + Glycerol 3-phosphate + H+  (cytosol)
   Genes: k141_88_94

52. Glycerol-3-phosphate dehydrogenase (NADP), EC 1.1.1.94
   Glycerol 3-phosphate + NADP+ ⇌ Dihydroxyacetone phosphate + H+ + NADPH  (cytosol)
   Genes: k141_74_319

53. Alkaline phosphatase, EC 3.1.3.1, 3.1.3.2
   Dihydroxyacetone phosphate + H2O → Dihydroxyacetone + Phosphate  (cytosol)
   Genes: k141_29_295 or k141_50_24

54. Dihydroxyacetone phosphotransferase, EC 2.7.1.121
   Dihydroxyacetone + Phosphoenolpyruvate → Dihydroxyacetone phosphate + Pyruvate  (cytosol)
   Genes: k141_6_20

55. L-fuculose 1-phosphate aldolase, EC 4.1.2.17
   L-Fuculose 1-phosphate ⇌ Dihydroxyacetone phosphate + L-Lactaldehyde  (cytosol)

56. Rhamnulose-1-phosphate aldolase, EC 4.1.2.19
   L-Rhamnulose 1-phosphate ⇌ Dihydroxyacetone phosphate + L-Lactaldehyde  (cytosol)
   Genes: k141_88_94

57. Tagatose-bisphosphate aldolase, EC 4.1.2.40
   D-Tagatose 1,6-biphosphate ⇌ Dihydroxyacetone phosphate + Glyceraldehyde 3-phosphate  (cytosol)
   Genes: k141_71_42

58. Lacaldehyde reductase (S-propane-1,2-diol forming), EC 1.1.1.77
   H+ + L-Lactaldehyde + NADH ⇌ (S)-Propane-1,2-diol + NAD+  (cytosol)
   Genes: k141_23_61 or k141_88_92

59. Glycerol-3-phosphatase, EC 3.1.3.2, 3.1.3.21
   Glycerol 3-phosphate + H2O → Glycerol + Phosphate  (cytosol)
   Genes: k141_23_83

60. Alcohol dehydrogenase (butanol), EC 1.1.1.-
   Butanol + NAD+ ⇌ Butanal + H+ + NADH  (cytosol)
   Genes: k141_88_92

61. Aldehyde dehydrogenase (butanal, NAD)
   Butanal + H2O + NAD+ → Butyrate (n-C4:0) + 2 H+ + NADH  (cytosol)

62. Aldehyde dehydrogenase (propanal, NADP)
   H2O + NADP+ + Propanal → 2 H+ + NADPH + Propionate (n-C3:0)  (cytosol)
   Genes: k141_6_115

63. Allantoate amidohydrolase, EC 3.5.3.9
   Allantoate + 2 H2O + 2 H+ → CO2 + 2 Ammonium + (-)-Ureidoglycolate  (cytosol)

64. Altronate hydrolase, EC 4.2.1.7
   D-Altronate → 2-Dehydro-3-deoxy-D-gluconate + H2O  (cytosol)

65. 2-dehydro-3-deoxygluconokinase, EC 2.7.1.178, 2.7.1.45
   2-Dehydro-3-deoxy-D-gluconate + ATP → 2-Dehydro-3-deoxy-D-gluconate 6-phosphate + ADP + H+  (cytosol)
   Genes: k141_6_165

66. L-fucose isomerase, EC 5.3.1.3
   D Arabinose ⇌ D-Ribulose  (cytosol)
   Genes: k141_88_91

67. L-arabinose isomerase, EC 5.3.1.4, 5.3.1.5
   L-Arabinose ⇌ L-Ribulose  (cytosol)

68. L-ribulokinase (L-ribulose), EC 2.7.1.16
   ATP + L-Ribulose → ADP + H+ + L-Ribulose 5-phosphate  (cytosol)

69. L-ribulose-phosphate 4-epimerase, EC 5.1.3.4
   L-Ribulose 5-phosphate ⇌ D-Xylulose 5-phosphate  (cytosol)
   Genes: k141_59_27

70. 3,5-cyclic-nucleotide phosphodiesterase
   Cyclic diguanosine monophosphate + H2O → 5-Phosphoguanylyl(3->5)guanosine + H+  (cytosol)
   Genes: k141_23_290 or k141_29_193 or k141_41_163 or k141_88_268 or k141_88_46

71. 2,5-diketo-D-gluconate reductase
   2,5-diketo-D-gluconate + H+ + NADPH → 2-Dehydro-L-gulonate + NADP+  (cytosol)
   Genes: k141_41_84 or k141_41_85

72. 2-Dehydro-L-gulonate reductase to gluconate (NADH)
   2-Dehydro-L-gulonate + H+ + NADH → D-Gluconate + NAD+  (cytosol)
   Genes: k141_23_178

73. 2-Dehydro-L-gulonate reductase to gluconate (NADPH)
   2-Dehydro-L-gulonate + H+ + NADPH → D-Gluconate + NADP+  (cytosol)
   Genes: k141_23_178

74. 2-dehydro-L-gulonate reductase (NADH)
   2-Dehydro-L-gulonate + H+ + NADH → L-Idonate + NAD+  (cytosol)
   Genes: k141_23_178

75. 2-dehydro-L-gulonate reductase (NADPH)
   2-Dehydro-L-gulonate + H+ + NADPH → L-Idonate + NADP+  (cytosol)
   Genes: k141_23_178

76. 2,5-diketo-D-gluconate reductase (NADH)
   2,5-diketo-D-gluconate + H+ + NADH → 5-Dehydro-D-gluconate + NAD+  (cytosol)
   Genes: k141_23_178

77. 2,5-diketo-D-gluconate reductase (NADPH), EC 1.1.1.215
   2,5-diketo-D-gluconate + H+ + NADPH → 5-Dehydro-D-gluconate + NADP+  (cytosol)
   Genes: k141_23_178

78. Deoxyribokinase, EC 2.7.1.15
   ATP + Deoxyribose → 2-Deoxy-D-ribose 5-phosphate + ADP + H+  (cytosol)
   Genes: k141_71_6

79. Deoxyribose-phosphate aldolase, EC 4.1.2.4
   2-Deoxy-D-ribose 5-phosphate → Acetaldehyde + Glyceraldehyde 3-phosphate  (cytosol)
   Genes: k141_79_15

80. Aldehyde dehydrogenase (acetaldehyde, NADP), EC 1.2.1.-, 1.2.1.4, 1.2.1.5
   Acetaldehyde + H2O + NADP+ → Acetate + 2 H+ + NADPH  (cytosol)
   Genes: k141_23_361 or k141_6_115

81. D(-)-tartrate dehydratase, EC 4.2.1.81
   D-tartrate → H2O + Oxaloacetate  (cytosol)
   Genes: k141_29_131

82. D-fructose 1-phosphate phosphatase
   D-Fructose 1-phosphate + H2O → D-Fructose + Phosphate  (cytosol)
   Genes: k141_23_83 or k141_88_39

83. L-fucose isomerase, EC 5.3.1.3
   L-Fucose ⇌ L-fuculose  (cytosol)
   Genes: k141_88_91

84. L-fuculokinase, EC 2.7.1.51
   ATP + L-fuculose → ADP + L-Fuculose 1-phosphate + H+  (cytosol)

85. Beta-fructofuranosidase, EC 3.2.1.26
   H2O + Sucrose 6-phosphate → D-Fructose + D-Glucose 6-phosphate  (cytosol)
   Genes: k141_45_4 or k141_71_4

86. Aldose-1-epimerase, EC 5.1.3.3
   Beta D-Galactose → D-Galactose  (periplasm)
   Genes: k141_88_178

87. A-galactosidase (melibiose), EC 3.2.1.22
   H2O + Melibiose → D-Galactose + D-Glucose  (cytosol)
   Genes: k141_29_227 or k141_72_68

88. Galactokinase, EC 2.7.1.6
   ATP + D-Galactose ⇌ ADP + Alpha-D-Galactose 1-phosphate + H+  (cytosol)
   Genes: k141_23_353

89. Glucuronate isomerase (D-galacturonate), EC 5.3.1.12
   D-Galacturonate ⇌ D-Tagaturonate  (cytosol)
   Genes: k141_15_160

90. Tagaturonate reductase, EC 1.1.1.58
   D-Altronate + NAD+ ⇌ H+ + NADH + D-Tagaturonate  (cytosol)

91. Hydroxypyruvate isomerase, EC 5.3.1.22
   Hydroxypyruvate ⇌ 2-Hydroxy-3-oxopropanoate  (cytosol)

92. Hydroxypyruvate reductase (NADH), EC 1.1.1.26, 1.1.1.29, 1.1.1.81
   H+ + Hydroxypyruvate + NADH → (R)-Glycerate + NAD+  (cytosol)
   Genes: k141_23_178 or k141_75_20 or k141_77_35 or k141_88_59

93. Hydroxypyruvate reductase (NADPH), EC 1.1.1.79, 1.1.1.81
   H+ + Hydroxypyruvate + NADPH → (R)-Glycerate + NADP+  (cytosol)
   Genes: k141_23_178 or k141_75_20 or k141_88_59

94. B-galactosidase, EC 3.2.1.108, 3.2.1.23
   H2O + Lactose → D-Galactose + D-Glucose  (cytosol)
   Genes: k141_29_70 or k141_46_40 or k141_71_95

95. B-galactosidase, EC 3.2.1.108, 3.2.1.23
   H2O + Lactose → D-Galactose + D-Glucose  (periplasm)
   Genes: k141_46_40 or k141_88_212

96. Malate decarboxylating oxidoreductase (decarboxylating), EC 1.1.1.83
   D-Malate + NAD+ → CO2 + NADH + Pyruvate  (cytosol)
   Genes: k141_5_47

97. Mannonate oxidoreductase, EC 1.1.1.57
   D-Mannonate + NAD+ ⇌ D-Fructuronate + H+ + NADH  (cytosol)

98. Glucuronate isomerase (D-glucuronate), EC 5.3.1.12
   D-Glucuronate ⇌ D-Fructuronate  (cytosol)
   Genes: k141_15_160

99. 2-O-alpha-mannosyl-6-phosphate-D-glycerate hydrolase, EC 3.2.1.170
   H2O + 2(alpha-D-Mannosyl-6-phosphate)-D-glycerate → (R)-Glycerate + D-Mannose 6-phosphate  (cytosol)
   Genes: k141_88_166

100. Mannose 6-phosphate phosphatase
   H2O + D-Mannose 6-phosphate → D-Mannose + Phosphate  (cytosol)
   Genes: k141_23_83 or k141_88_39

101. Hexokinase (D-mannose:ATP), EC 2.7.1.1, 2.7.1.7
   ATP + D-Mannose → ADP + H+ + D-Mannose 6-phosphate  (cytosol)
   Genes: k141_87_102

102. Phosphomannomutase, EC 5.4.2.8
   D-Mannose 1-phosphate ⇌ D-Mannose 6-phosphate  (cytosol)
   Genes: k141_23_197 or k141_59_23

103. 1-O-Methyl-Beta-D-glucuronidase
   H2O + 1-O-methyl-Beta-D-glucuronate → D-Glucuronate + Methanol  (cytosol)
   Genes: k141_75_22

104. Alcohol dehydrogenase (methanol), EC 1.1.1.244
   Methanol + NAD+ ⇌ Formaldehyde + H+ + NADH  (cytosol)
   Genes: k141_23_36 or k141_23_61 or k141_88_92

105. D-mannonate hydrolyase, EC 4.2.1.8
   D-Mannonate → 2-Dehydro-3-deoxy-D-gluconate + H2O  (cytosol)
   Genes: k141_88_19

106. 2-Oxobutanoate formate lyase, EC 2.3.1.54
   2-Oxobutanoate + CoA → Formate + Propanoyl-CoA  (cytosol)
   Genes: k141_23_107 or k141_46_50 or k141_46_51 or (k141_23_106 and k141_23_107) or (k141_46_50 and k141_46_51)

107. Phosphofructokinase, EC 2.7.1.11, 2.7.1.144, 2.7.1.56
   ATP + D-Tagatose 6-phosphate → ADP + H+ + D-Tagatose 1,6-biphosphate  (cytosol)
   Genes: k141_74_259 or k141_88_54

108. Propane-1,2-diol:NADP+ 1-oxidoreductase, EC 1.1.1
   H+ + D-Lactaldehyde + NADPH → (R)-Propane-1,2-diol + NADP+  (cytosol)
   Genes: k141_41_84 or k141_53_58

109. Phosphopentomutase, EC 5.4.2.2, 5.4.2.7
   Alpha-D-Ribose 1-phosphate ⇌ Alpha-D-Ribose 5-phosphate  (cytosol)
   Genes: k141_23_197 or k141_59_23

110. Ribose 5-phosphate phosphatase
   H2O + Alpha-D-Ribose 5-phosphate → Phosphate + D-Ribose  (cytosol)
   Genes: k141_23_83 or k141_88_39

111. Ribokinase, EC 2.7.1.15
   ATP + D-Ribose → ADP + H+ + Alpha-D-Ribose 5-phosphate  (cytosol)
   Genes: k141_71_6

112. L-rhamnose isomerase, EC 5.3.1.14
   L-Rhamnose ⇌ L-Rhamnulose  (cytosol)

113. Rhamnulokinase, EC 2.7.1.5
   ATP + L-Rhamnulose → ADP + H+ + L-Rhamnulose 1-phosphate  (cytosol)
   Genes: k141_88_94

114. Sucrose hydrolyzing enzyme, EC 2.4.1.10, 2.4.1.4, 2.4.1.9, 3.2.1.10, 3.2.1.20, 3.2.1.26, 3.2.1.48
   H2O + Sucrose → D-Fructose + D-Glucose  (cytosol)
   Genes: k141_45_4 or k141_71_131

115. Trehalose-6-phosphate hydrolase, EC 3.2.1.122, 3.2.1.93
   H2O + Alpha,alpha'-Trehalose 6-phosphate → D-Glucose 6-phosphate + D-Glucose  (cytosol)
   Genes: k141_71_38 or k141_71_46 or k141_71_79

116. Alpha,alpha-trehalase, EC 3.2.1.28
   H2O + Trehalose → 2 D-Glucose  (cytosol)

117. UDP-D-glucuronate pyrophosphohydrolase (periplasm)
   H2O + UDP-D-glucuronate → D-Glucuronate 1-phosphate + 2 H+ + UMP  (periplasm)
   Genes: k141_29_212

118. Glucuronate 1-phosphate phosphatase (periplasm)
   D-Glucuronate 1-phosphate + H2O → D-Glucuronate + Phosphate  (periplasm)

119. Acyl-CoA dehydrogenase (pentanoyl-CoA)
   FAD + Pentanoyl-CoA ⇌ FADH2 + Pent-2-enoyl-CoA  (cytosol)
   Genes: k141_26_29

120. Xylose isomerase, EC 5.3.1.5
   D-Xylose ⇌ D-Xylulose  (cytosol)
   Genes: k141_15_128

121. Xylulokinase, EC 2.7.1.17
   ATP + D-Xylulose → ADP + H+ + D-Xylulose 5-phosphate  (cytosol)
   Genes: k141_15_127

122. Phenylacetate-CoA ligase, EC 6.2.1.30
   ATP + CoA + Phenylacetic acid → AMP + Phenylacetyl-CoA + Diphosphate  (cytosol)
   Genes: k141_6_78

123. Phenylacetyl-CoA thioesterase
   H2O + Phenylacetyl-CoA → CoA + H+ + Phenylacetic acid  (cytosol)

Genes: k141_6_115, k141_23_178, k141_45_100, k141_71_131, k141_71_46, k141_29_246, k141_88_239, k141_25_8, k141_40_13, k141_39_99, k141_50_1, k141_23_36, k141_23_61, k141_88_92, k141_23_361, k141_29_295, k141_50_24, k141_74_337, k141_29_216, k141_53_78, k141_88_91, k141_23_290, k141_29_193, k141_41_163, k141_88_268, k141_88_46, k141_6_165, k141_6_20, k141_41_84, k141_41_85, k141_71_6, k141_79_15, k141_29_131, k141_23_83, k141_88_39, k141_45_4, k141_71_4, k141_74_319, k141_89_31, k141_23_353, k141_88_178, k141_29_227, k141_72_68, k141_88_94, k141_88_77, k141_15_160, k141_87_102, k141_25_9, k141_75_20, k141_77_35, k141_88_59, k141_29_70, k141_46_40, k141_71_95, k141_88_212, k141_5_47, k141_23_356, k141_50_72, k141_74_182, k141_88_166, k141_26_29, k141_74_263, k141_75_22, k141_74_265, k141_6_185, k141_23_322, k141_71_53, k141_74_309, k141_74_310, k141_88_19, k141_71_79, k141_23_107, k141_46_50, k141_46_51, k141_23_106, k141_45_66, k141_6_78, k141_74_259, k141_88_54, k141_23_197, k141_53_17, k141_59_23, k141_74_322, k141_88_119, k141_29_296, k141_53_58, k141_29_297, k141_74_125, k141_59_27, k141_71_42, k141_71_38, k141_50_119, k141_53_84, k141_5_43, k141_6_50, k141_89_144, k141_29_212, k141_15_128, k141_15_127